Pathway: Carbapenem biosynthesis - Thalassotalea sp. LPB0316
KEGG pathway thab00332
Organism: Thalassotalea sp. LPB0316 (Prokaryotes > Bacteria > other Gammaproteobacteria > Thalassotalea)
The steps and any description are KEGG's general ones. This genome's genes are matched to them by orthology.
Class: Metabolism > Biosynthesis of other secondary metabolites

Carbapenems are broad-spectrum beta-lactam antibiotics, which are often considered as the antibiotics of last resort. A naturally occurring carbapenem, thienamycin, was first discovered in Streptomyces cattleya. This diagram shows how a simple carbapenem, carbapenem-3-carboxylate, is synthesized from malonyl-CoA and pyrroline-5-carboxylate. For structurally complex carbapenems, such as thienamycin, olivanic acid, epi-thienamycin and carbapenems of the OA-6129 group, uncertainty remains about the mechanism and timing for the inversion of the C-5 carbapenam bridgehead, the desaturation of the C-2/C-3 bond and the attachment of the C-2 and C-6 side chains.

Reactions
  L-Glutamate => L-Glutamyl 5-phosphate. ATP + L-Glutamate <=> ADP + L-Glutamyl 5-phosphate (R00239, EC 2.7.2.11). Catalysed by glutamate 5-kinase: proB (LP316_02940).
  L-Glutamyl 5-phosphate => L-Glutamate 5-semialdehyde. L-Glutamate 5-semialdehyde + Orthophosphate + NADP+ <=> L-Glutamyl 5-phosphate + NADPH + H+ (R03313, EC 1.2.1.41). Catalysed by glutamate-5-semialdehyde dehydrogenase: LP316_02935.

Compounds on the reference map, across all species
CoA; L-Glutamate; Malonyl-CoA; L-Cysteine; L-Proline; Pantetheine; Pantetheine 4'-phosphate; L-Glutamate 5-semialdehyde; L-Glutamyl 5-phosphate; (S)-1-Pyrroline-5-carboxylate; Thienamycin; (5R)-Carbapen-2-em-3-carboxylate; Epithienamycin E; (2S,5S)-trans-Carboxymethylproline; (3S,5S)-Carbapenam-3-carboxylic acid; 8-Dehydroxythienamycin; Northienamycin; OA-6129 B1; OA-6129 B2; N-Acetylthienamycin; Epithienamycin F; OA-6129 A; OA-6129 C; MM 4550; Deacetylepithienamycin F; C20817; C20818; C20819; 2,3-Dihydrothienamycin; C20821; C20822; C20823

Related pathways
  Arginine and proline metabolism
